reduced_model_ZeLa_P2_Bio146 (LewisLabUCSD/iCHO3K): UREA CYCLE
Organism: an organism or community that the file does not name
28 reactions and 31 genes.

1. glutamate 5-kinase (m) (GLU5Km), EC 2.7.2.11
   l-glutamate(1-) + atp c10h12n5o13p3 => adp c10h12n5o10p2 + l-glutamate 5-phosphate  (mitochondrion)
   Genes: Aldh18a1

2. glutamate-5-semialdehyde dehydrogenase (m) (G5SDym), EC 1.2.1.41
   proton + nicotinamide adenine dinucleotide phosphate - reduced + l-glutamate 5-phosphate => nicotinamide adenine dinucleotide phosphate + phosphate + l-glutamate 5-semialdehyde  (mitochondrion)
   Genes: Aldh18a1

3. glycine amidinotransferase (c) (GLYAMDTRc), EC 2.1.4.1
   l-argininium(1+) + glycine <=> ornithine + guanidinoacetate  (cytosol)
   Genes: Gatm

4. guanidinoacetate N-methyltransferase (c) (GACMTRc), EC 2.1.1.2
   s-adenosyl-l-methionine + guanidinoacetate <=> proton + s-adenosyl-l-homocysteine + creatine cytosol  (cytosol)
   Genes: Gamt

5. ATP Creatine kinase (c) (CKc), EC 2.7.3.2
   atp c10h12n5o13p3 + creatine cytosol <=> proton + adp c10h12n5o10p2 + phosphocreatine  (cytosol)
   Genes: Ckb or Ckm or LOC118237687

6. Creatine transport to/from mitochondria via diffusion (CREATtmdiffir)
   creatine cytosol [cytosol] => creatine cytosol [mitochondrion]

7. ATP Creatine kinase (CK), EC 2.7.3.2
   atp c10h12n5o13p3 + creatine cytosol <=> proton + adp c10h12n5o10p2 + phosphocreatine  (mitochondrion)
   Genes: Ckmt2 or Ckmt1b

8. Phosphocreatine transport to/from mitochondria via diffusion (PCREATtmdiffir)
   phosphocreatine [mitochondrion] => phosphocreatine [cytosol]

9. Ornithine Decarboxylase (ORNDC), EC 4.1.1.17
   proton + ornithine => co2 + putrescine  (cytosol)
   Genes: Odc1

10. GapFill-R01920 (SPMS), EC 2.5.1.16
   s-adenosylmethioninamine + putrescine <=> proton + 5-methylthioadenosine + spermidine  (cytosol)
   Genes: Srm

11. RE0828 (RE0828C)
   h2o + o2 + spermidine => ammonium + hydrogen peroxide + spermidine monoaldehyde 1  (cytosol)
   Genes: Aoc3

12. RE3367 (RE3367C)
   h2o + o2 + spermidine monoaldehyde 1 => ammonium + hydrogen peroxide + spermidine dialdehyde  (cytosol)
   Genes: LOC100771382 or LOC100763954 or Aoc3

13. RE1897 (RE1897C), EC 2.5.1.46
   nicotinamide adenine dinucleotide + spermidine <=> proton + nicotinamide adenine dinucleotide - reduced + dehydrospermidine  (cytosol)
   Genes: Dhps

14. dehydrospermidine:N-4-aminobutylidenetransferase (RE1898C)
   dehydrospermidine <=> 1 3 diaminopropane c3h12n2 + 1-pyrrolinium  (cytosol)
   Genes: Dhps

15. 4-Aminobutanal dehydratase (RE0691C), EC 2.6.1.82
   4-aminobutanal <=> h2o + 1-pyrrolinium  (cytosol)

16. spermine synthase (SPRMS), EC 2.5.1.16, 2.5.1.22
   s-adenosylmethioninamine + spermidine => proton + 5-methylthioadenosine + spermine c10h30n4  (cytosol)
   Genes: Sms or LOC100769680 or LOC100765797 or LOC100769528

17. HCO3 equilibration reaction (HCO3E), EC 4.2.1.1
   h2o + co2 <=> proton + bicarbonate  (cytosol)
   Genes: Ca2 or Ca3 or Ca1 or Ca13 or Ca4 or Ca7 or Ca12 or Ca14

18. HCO3 equilibration reaction, mitochondrial (HCO3Em), EC 4.2.1.1
   h2o + co2 <=> proton + bicarbonate  (mitochondrion)
   Genes: Ca5a or Ca5b

19. pyrroline-5-carboxylate reductase (P5CRx), EC 1.5.1.2, 1.5.99.8
   2 proton + nicotinamide adenine dinucleotide - reduced + 1-pyrroline-5-carboxylate => nicotinamide adenine dinucleotide + l-proline  (cytosol)
   Genes: Pycr2 or Pycr3

20. RE0688 (RE0688E)
   o2 + h2o + spermine c10h30n4 => spermine monoaldehyde + hydrogen peroxide + ammonium  (extracellular space)
   Genes: LOC100771382 or LOC100763954 or Aoc3

21. RE0827 (RE0827E)
   o2 + h2o + spermine monoaldehyde => hydrogen peroxide + ammonium + spermine dialdehyde  (extracellular space)
   Genes: LOC100771382 or LOC100763954 or Aoc3

22. RE0688 (RE0688X)
   h2o + o2 + spermine(4+) => hydrogen peroxide + ammonium + spermine monoaldehyde  (peroxisome)
   Genes: LOC100763954

23. RE0827 (RE0827X)
   h2o + o2 + spermine monoaldehyde => hydrogen peroxide + ammonium + spermine dialdehyde  (peroxisome)
   Genes: LOC100763954

24. RE0689 (RE0689E)
   o2 + h2o + spermidine => hydrogen peroxide + ammonium + spermidine monoaldehyde 2  (extracellular space)
   Genes: LOC100771382 or LOC100763954 or Aoc3

25. RE0690 (RE0690E)
   o2 + h2o + spermidine monoaldehyde 2 => hydrogen peroxide + ammonium + spermidine dialdehyde  (extracellular space)
   Genes: LOC100771382 or LOC100763954 or Aoc3

26. RE0828 (RE0828E)
   o2 + h2o + spermidine => hydrogen peroxide + ammonium + spermidine monoaldehyde 1  (extracellular space)
   Genes: LOC100771382 or LOC100763954 or Aoc3

27. RE3367 (RE3367E)
   o2 + h2o + spermidine monoaldehyde 1 => hydrogen peroxide + ammonium + spermidine dialdehyde  (extracellular space)
   Genes: LOC100771382 or LOC100763954

28. Sarcosine dehydrogenase (m) (SARDHm)
   flavin adenine dinucleotide oxidized + sarcosine c3h7no2 + 5,6,7,8-tetrahydrofolate => glycine + flavin adenine dinucleotide reduced + 5,10-methylenetetrahydrofolate  (mitochondrion)
   Genes: Sardh